1401064.3 (emmamglass/ProbioticsAndWomensHealth): Amino sugar and nucleotide sugar metabolism
Organism: Corynebacterium tuscaniense DNF00037
8 reactions and 7 genes.
The model file names no subsystems; reactions are grouped by the subsystem or pathway that their identifiers have in BiGG, VMH, KEGG or MetaCyc, so a group may be only a fragment of its pathway.
Gene identifiers with a prefix, such as csan:E3227_02875, appear to be sequence matches in KEGG and can belong to other species.

1. UDP-N-acetylmuramate:NADP+ oxidoreductase, EC 1.1.1.158, 1.3.1.98
   NADP + UDP-MurNAc <=> UDP-N-acetylglucosamine enolpyruvate + NADPH + H+  (cytosol)
   Genes: csan:E3227_02875

2. UDP-N-acetylmuramate:NADP+ oxidoreductase, EC 1.1.1.158, 1.3.1.98
   UDP-MurNAc + NAD <=> NADH + H+ + UDP-N-acetylglucosamine enolpyruvate  (cytosol)
   Genes: csan:E3227_02875

3. RXN-1223, EC 3.13.1.1
   UDP-glucose + Sulfite <=> UDP-6-sulfoquinovose + H2O  (cytosol)
   Genes: csan:E3227_00415

4. Phosphoglucosamine Mutase, EC 5.4.2.10
   D-Glucosamine phosphate <=> D-Glucosamine1-phosphate  (cytosol)
   Genes: cuv:CUREI_01835

5. Glucosamine-1-Phosphate N-Acetyltransferase, EC 2.3.1.157
   D-Glucosamine1-phosphate + Acetyl-CoA => CoA + H+ + N-Acetyl-D-glucosamine1-phosphate  (cytosol)
   Genes: cii:CIMIT_03870

6. Udp-N-Acetylglucosamine Diphosphorylase, EC 2.7.7.23
   N-Acetyl-D-glucosamine1-phosphate + UTP <=> PPi + UDP-N-acetylglucosamine  (cytosol)
   Genes: cii:CIMIT_03870

7. Phosphoenolpyruvate:Udp-N-Acetyl-D-Glucosamine 1-Carboxyvinyl-Transferase, EC 2.5.1.7
   UDP-N-acetylglucosamine + Phosphoenolpyruvate => UDP-N-acetylglucosamine enolpyruvate + Phosphate  (cytosol)
   Genes: cii:CIMIT_09805 or nbe:Back2_03000

8. chitobiose N-acetylglucosaminohydrolase, EC 3.2.1.52
   Chitobiose + H2O <=> 2 N-Acetyl-beta-D-glucosamine  (cytosol)
   Genes: cuv:CUREI_10310

Genes: csan:E3227_02875, csan:E3227_00415, cii:CIMIT_09805, nbe:Back2_03000, cii:CIMIT_03870, cuv:CUREI_01835, cuv:CUREI_10310